Inorganic Ion Transport and Metabolism in Saccharomonospora viridis DSM 43017
Subsystem of KBase model GCF_000023865.1, a genome-scale metabolic model of Saccharomonospora viridis DSM 43017. It holds 6 reactions and 11 genes.
The model file names no subsystems; reactions are grouped by the subsystem or pathway that their identifiers have in BiGG, VMH, KEGG or MetaCyc, so a group may be only a fragment of its pathway.

1. Cadmium-translocating P-type ATPase, EC 3.6.3.3, 3.6.3.46, 3.A.3.-.-
   H2O [cytosol] + ATP [cytosol] + Cd2+ [cytosol] -> ADP [cytosol] + Phosphate [cytosol] + H+ [cytosol] + Cd2+ [extracellular space]
   Genes: SVIR_RS18310 and SVIR_RS09565 and SVIR_RS17990

2. phosphate-transporting ATPase, EC 3.6.3.27, 3.A.1.7.-, 7.3.2.1
   H2O [cytosol] + ATP [cytosol] + Phosphate [extracellular space] <-> ADP [cytosol] + 2 Phosphate [cytosol] + H+ [cytosol]
   Genes: SVIR_RS18430 and SVIR_RS18435 and SVIR_RS18445 and SVIR_RS18440

3. zinc transport via ABC system, EC 3.A.1.15.-, 7.2.2.s
   H2O [cytosol] + ATP [cytosol] + Zn2+ [extracellular space] -> ADP [cytosol] + Phosphate [cytosol] + Zn2+ [cytosol] + H+ [cytosol]
   Genes: SVIR_RS17275 and SVIR_RS17280 and SVIR_RS17285

4. sulfate-transporting ATPase, EC 3.6.3.25
   H2O [cytosol] + ATP [cytosol] + Sulfate [extracellular space] -> ADP [cytosol] + Phosphate [cytosol] + Sulfate [cytosol] + H+ [cytosol]
   Genes: SVIR_RS11295

5. ATP phosphohydrolase (ferric-ion-transporting), EC 3.6.3.30, 7.2.2.e
   H2O [cytosol] + ATP [cytosol] + fe3 [extracellular space] -> ADP [cytosol] + Phosphate [cytosol] + H+ [cytosol] + fe3 [cytosol]

6. Mercury (Hg+2) ABC transporter
   H2O [cytosol] + ATP [cytosol] + Hg2+ [cytosol] -> ADP [cytosol] + Phosphate [cytosol] + H+ [cytosol] + Hg2+ [extracellular space]
   Genes: SVIR_RS18310 and SVIR_RS09565 and SVIR_RS17990

Genes: SVIR_RS18310, SVIR_RS09565, SVIR_RS17990, SVIR_RS18430, SVIR_RS18435, SVIR_RS18445, SVIR_RS18440, SVIR_RS17275, SVIR_RS17280, SVIR_RS17285, SVIR_RS11295